Organism: Prevotella bryantii B14
Category: Metabolite Pathway / Metabolic
Propagated by homology from SMP0000854

## Summary
Beta-D-glucuronosides, D-glucuronate and D-fructuronate can be used as a source of carbon for E.coli. They are imported into E.coli's periplasmic space by membrane-associated protein (UidC/gusC), and are further imported into cytoplasm by hydrogen symporter. Beta-glucuronides undergoes hydrolysis by beta-D-glucuronidase to form D-glucuronate. D-glucuronate is isomerized by D-glucuronate isomerase to form D-fructuronate. D-fructuronate is further reduced to D-mannonate by D-mannonate oxidoreductase. D-mannonate dehydratase dehydrated to yield 2-dehydro-3-deoxy-D-gluconate. At this point, a common enzyme, 2-keto-3-deoxygluconokinase, phosphorylates 2-dehydro-3-deoxy-D-gluconate to yield 2-dehydro-3-deoxy-D-gluconate-6-phosphate. This product is then process by KHG/KDPG aldolase which in turn produces D-Glyceraldehyde 3-phosphate and Pyruvic Acid which then go into their respective sub pathways: glycolysis and pyruvate dehydrogenase. The pathway can also start from 3 other points: a hydrogen ion symporter (gluconate/fructuronate transporter GntP) of D-fructuronate, a hydrogen ion symporter (Hexuronate transporter) of aldehydo-D-galacturonate that spontaneously turns into D-tagaturonate. This compound can also be obtained by the reaction of aldehydo-L-galactonate with a NAD dependent l-galactonate oxidoreductase resulting in the release of NADH, hydrogen ion. Tagaturonate then undergoes an NADH-dependent reduction to D-altronate through an altronate oxidoreductase. D-altronate undergoes dehydration to yield 2-dehydro-3-deoxy-D-gluconate, the third and last point where the reaction can start from a hydrogen symporter of a 2-dehydro-3-deoy-D-gluconate.

Pathway: Hexuronide and Hexuronate Degradation (SMP0431844)